Lactobacillus zymae DSM 19395 (Tjmoutinho/Lactobacillus): Fructose and mannose metabolism
Organism: Levilactobacillus zymae DSM 19395
5 reactions and 8 genes.
The model file names no subsystems; reactions are grouped by the subsystem or pathway that their identifiers have in BiGG, VMH, KEGG or MetaCyc, so a group may be only a fragment of its pathway.

1. ATP:D-glyceraldehyde 3-phosphotransferase, EC 2.7.1.28
   ATP + D-Glyceraldehyde ⇌ ADP + H+ + Glyceraldehyde3-phosphate  (cytosol)
   Genes: 1423817_._3_._peg_._807

2. D-Glucitol:NAD+ 2-oxidoreductase, EC 1.1.1.124, 1.1.1.138, 1.1.1.14
   NAD + Sorbitol ⇌ NADH + H+ + D-Fructose  (cytosol)
   Genes: 1423817_._3_._peg_._178 or 1423817_._3_._peg_._182

3. ATP:D-fructose 1-phosphotransferase, EC 2.7.1.3
   ATP + D-Fructose ⇌ ADP + H+ + D-fructose-1-phosphate  (cytosol)
   Genes: 1423817_._3_._peg_._1842

4. ATP:D-fructose-1-phosphate 6-phosphotransferase, EC 2.7.1.56
   ATP + D-fructose-1-phosphate ⇌ ADP + H+ + D-fructose-1,6-bisphosphate  (cytosol)
   Genes: 1423817_._3_._peg_._1709

5. L-Rhamnulose-1-phosphate lactaldehyde-lyase, EC 4.1.2.19
   L-Rhamnulose 1-phosphate ⇌ Glycerone-phosphate + L-Lactaldehyde  (cytosol)
   Genes: 1423817_._3_._peg_._1170 or 1423817_._3_._peg_._2306 or 1423817_._3_._peg_._974